SRR9206235.asm1 (Gibbons-Lab/2021_microbiome_course_data): Folate Metabolism
Organism: an organism or community that the file does not name
17 reactions and 18 genes.
The model file names no subsystems; reactions are grouped by the subsystem or pathway that their identifiers have in BiGG, VMH, KEGG or MetaCyc, so a group may be only a fragment of its pathway.

reaction | equation | compartment | EC | gene rule | PMID
Alkaline phosphatase  Dihydroneopterin | 2-Amino-4-hydroxy-6-(erythro-1,2,3-trihydroxypropyl)dihydropteridine triphosphate + 3 H2O -> Dihydroneopterin + 2 H+ + 3 Phosphate | cytosol | 3.1.3.1 | k141_19_90 | -
Folate reductase | Folate + NADPH + H+ -> 7,8-Dihydrofolate + NADP+ | cytosol | 1.5.1.3 | k141_84_284 | -
Formimidoyltransferase cyclodeaminase reversible | 5-Formiminotetrahydrofolate + 2 H+ -> 5,10-Methenyltetrahydrofolate + Ammonium | cytosol | 4.3.1.4 | k141_25_146 | -
Methenyltetrahydrofolate cyclohydrolase | H2O + 5,10-Methenyltetrahydrofolate <-> 10-Formyltetrahydrofolate + H+ | cytosol | 1.5.1.15, 3.5.4.9 | k141_25_148 or k141_42_3 or k141_76_168 | -
Methenyltetrahydrofolate cyclohydrolase | H2O + 5,10-Methenyltetrahydrofolate -> 10-Formyltetrahydrofolate + H+ | cytosol | 1.5.1.15, 3.5.4.9 | k141_76_168 | -
Methylenetetrahydrofolate dehydrogenase (NADP) | 5,10-Methylenetetrahydrofolate + NADP+ <-> 5,10-Methenyltetrahydrofolate + NADPH | cytosol | 1.5.1.5 | k141_42_3 or k141_76_168 | -
Tetrahydrofolate aminomethyltransferase | H2O + 5,10-Methenyltetrahydrofolate -> 5-Formyltetrahydrofolate + H+ | cytosol | 2.1.2.10 | k141_42_6 | -
Aminomethyltransferase | 5-Formyltetrahydrofolate + H+ -> H2O + 5,10-Methenyltetrahydrofolate | cytosol | 2.1.2.10 | k141_48_66 | -
5 formethyltetrahydrofolate cyclo ligase | 5-Formyltetrahydrofolate + ATP -> ADP + 5,10-Methenyltetrahydrofolate + Phosphate | cytosol | 6.3.3.2 | k141_88_289 | -
5-Formyltetrahydrofolate | 5-Formyltetrahydrofolate + L-Glutamate -> N-Formyl-L-glutamate + 5,6,7,8-Tetrahydrofolate | cytosol | 2.1.2.5 | k141_25_146 | -
Formate-tetrahydrofolate ligase | ATP + Formate + 5,6,7,8-Tetrahydrofolate -> 10-Formyltetrahydrofolate + ADP + Phosphate | cytosol | 6.3.4.3 | k141_42_3 or k141_76_168 | -
Glycine Cleavage System | Glycine + NAD+ + 5,6,7,8-Tetrahydrofolate -> CO2 + 5,10-Methylenetetrahydrofolate + NADH + Ammonium | cytosol | 1.4.4.2, 1.8.1.4, 2.1.2.10 | k141_5_29 or (k141_21_13 and k141_48_66 and k141_5_29 and k141_85_47) or (k141_48_66 and k141_59_9 and k141_5_29 and k141_85_47) | -
Methylenetetrahydrofolate dehydrogenase  NAD | 5,10-Methylenetetrahydrofolate + NAD+ -> 5,10-Methenyltetrahydrofolate + NADH | cytosol | 1.5.1.15 | k141_76_168 | -
5,10-methylenetetrahydrofolate reductase (NADH) | 2 H+ + 5,10-Methylenetetrahydrofolate + NADH -> 5-Methyltetrahydrofolate + NAD+ | cytosol | 1.5.1.20 | k141_40_20 | -
5 10 methylenetetrahydrofolatereductase  NADPH | 2 H+ + 5,10-Methylenetetrahydrofolate + NADPH -> 5-Methyltetrahydrofolate + NADP+ | cytosol | 1.5.1.20 | k141_40_20 or k141_76_138 | -
2-amino-4-hydroxy-6-hydroxymethyldihydropteridine diphosphokinase | 2 Amino 4 hydroxy 6 hydroxymethyl 7 8 dihydropteridine + ATP -> 2 Amino 4 hydroxy 6 hydroxymethyl 7 8 dihydropteridine diphosphate + AMP + H+ | cytosol | - | k141_13_20 or k141_24_15 or k141_75_5 | -
Dihydropteroate synthase | 2 Amino 4 hydroxy 6 hydroxymethyl 7 8 dihydropteridine diphosphate + 4-Aminobenzoate -> Dihydropteroate + Diphosphate | cytosol | 2.5.1.15 | k141_75_5 | -